CA (cumbof/muODE): di-trans,poly-cis-undecaprenyl phosphate biosynthesis
Organism: an organism or community that the file does not name
10 reactions and 2 genes.

1. (2E,6E)-farnesyl-diphosphate:isopentenyl-diphosphate cistransferase (adding 8 isopentenyl units), EC 2.5.1.31
   7 Isopentenyldiphosphate + trans,trans,cis-Geranylgeranyl diphosphate → 7 PPi + 7 H+ + Bactoprenyl diphosphate  (cytosol)
   Genes: AAVN02000011_1_57

2. Undecaprenyl-diphosphate phosphohydrolase, EC 3.6.1.27
   H2O + Bactoprenyl diphosphate → Phosphate + 2 H+ + Undecaprenylphosphate  (cytosol)
   Genes: AAVN02000009_1_67

3. Undecaprenyl diphosphate synthase, EC 2.5.1.31
   8 Isopentenyldiphosphate + Farnesyldiphosphate → 8 PPi + 8 H+ + Bactoprenyl diphosphate  (cytosol)
   Genes: AAVN02000011_1_57

4. trans,trans,cis-geranylgeranyl-diphosphate:isopentenyl-diphosphate, EC 2.5.1.31
   H+ + Isopentenyldiphosphate + trans,trans,cis-Geranylgeranyl diphosphate → PPi + ditrans,dicis-Pentaprenyl diphosphate  (cytosol)
   Genes: AAVN02000011_1_57

5. ditrans,dicis-pentaprenyl-diphosphate:isopentenyl-diphosphate, EC 2.5.1.31
   Isopentenyldiphosphate + ditrans,dicis-Pentaprenyl diphosphate → PPi + H+ + ditrans,tricis-Hexaprenyl diphosphate  (cytosol)
   Genes: AAVN02000011_1_57

6. ditrans,tricis-hexaprenyl-diphosphate:isopentenyl-diphosphate, EC 2.5.1.31
   Isopentenyldiphosphate + ditrans,tricis-Hexaprenyl diphosphate → PPi + H+ + ditrans,tetracis-Heptaprenyl diphosphate  (cytosol)
   Genes: AAVN02000011_1_57

7. ditrans,tetracis-heptaprenyl-diphosphate:isopentenyl-diphosphate, EC 2.5.1.31
   Isopentenyldiphosphate + ditrans,tetracis-Heptaprenyl diphosphate → PPi + H+ + ditrans,pentacis-Octaprenyl diphosphate  (cytosol)
   Genes: AAVN02000011_1_57

8. ditrans,pentacis-octaprenyl-diphosphate:isopentenyl-diphosphate, EC 2.5.1.31
   Isopentenyldiphosphate + ditrans,pentacis-Octaprenyl diphosphate → PPi + H+ + ditrans,hexacis-Nonaprenyl diphosphate  (cytosol)
   Genes: AAVN02000011_1_57

9. ditrans,hexacis-nonaprenyl-diphosphate:isopentenyl-diphosphate, EC 2.5.1.31
   Isopentenyldiphosphate + ditrans,hexacis-Nonaprenyl diphosphate → PPi + 3 H+ + all trans Decaprenyl diphosphate  (cytosol)
   Genes: AAVN02000011_1_57

10. Di-trans-poly-cis-decaprenylcistransferase, EC 2.5.1.31
   Isopentenyldiphosphate + all trans Decaprenyl diphosphate → PPi + H+ + Bactoprenyl diphosphate  (cytosol)
   Genes: AAVN02000011_1_57

Genes: AAVN02000009_1_67, AAVN02000011_1_57